One subsystem of phaeogem Ectocarpus sp6 SP, a genome-scale metabolic model of Ectocarpus: 6 reactions and 13 genes.

- L-aspartate 4-semialdehyde + phosphate + NADP+ <=> L-aspartyl-4-phosphate + NADPH + H+ in the cytosol. L-Aspartate-4-semialdehyde:NADP+ oxidoreductase (phosphorylating), encoded by Ecto_sp6_S_contig4_11585_1.
- ATP + L-aspartate => L-aspartyl-4-phosphate + ADP in the cytosol. ATP:L-aspartate 4-phosphotransferase, encoded by (Ecto_sp6_S_contig116_1765_1) or (Ecto_sp6_S_contig166_4709_1 and Ecto_sp6_S_contig60_14845_1) or (Ecto_sp6_S_contig151_4201_1).
- meso-diaminopimelate + H+ => L-lysine + CO2 in the cytosol. meso-2,6-Diaminoheptanedioate carboxy-lyase, encoded by (Ecto_sp6_S_contig66_15472_1) or (Ecto_sp6_S_contig61_14901_1).
- pyruvate + L-aspartate 4-semialdehyde => (2S,4S)-4-hydroxy-2,3,4,5-tetrahydrodipicolinate + H2O + H+ in the cytosol. L-Aspartate-4-semialdehyde hydro-lyase (adding pyruvate and, encoded by (Ecto_sp6_S_contig21_6576_1) or (Ecto_sp6_S_contig185_5355_1 and Ecto_sp6_S_contig108_1168_1) or (Ecto_sp6_S_contig13_2835_1).
- (2S,4S)-4-hydroxy-2,3,4,5-tetrahydrodipicolinate + NAD(P)H + H+ => (S)-2,3,4,5-tetrahydrodipicolinate + NAD(P)+ + H2O in the cytosol. RXN-14014, encoded by Ecto_sp6_S_contig114_1677_1 and Ecto_sp6_S_contig160_4616_1.
- H+ + (S)-2,3,4,5-tetrahydrodipicolinate + H2O <=> L-α-amino-ε-keto-pimelate in the cytosol. rxn03012, no gene assigned.

Subsystem: L-lysine biosynthesis III